One subsystem of Listeria innocua Clip11262 (ModelSEED/ProjectNotebooks), a genome-scale metabolic model of Listeria innocua Clip11262: 18 reactions and 31 genes.
The model file names no subsystems; reactions are grouped by the subsystem or pathway that their identifiers have in BiGG, VMH, KEGG or MetaCyc, so a group may be only a fragment of its pathway.

1. alpha-D-Glucose 1-phosphate 1,6-phosphomutase, EC 5.4.2.2, 5.4.2.5
   Glucose-1-phosphate <-> D-glucose-6-phosphate  (cytosol)
   Genes: GAP

2. alpha-D-Glucose 6-phosphate ketol-isomerase, EC 5.1.3.15, 5.3.1.9
   D-glucose-6-phosphate <-> beta-D-Glucose 6-phosphate  (cytosol)
   Genes: peg_2449

3. Salicin 6-phosphate glucohydrolase, EC 3.2.1.86
   Salicin-6P + H2O <-> beta-D-Glucose 6-phosphate + Saligenin  (cytosol)
   Genes: peg_286 or peg_342 or peg_2884 or peg_295 or peg_910 or peg_2437 or peg_522 or peg_17

4. Arbutin 6-phosphate glucohydrolase, EC 3.2.1.86
   Arbutin-6P + H2O <-> beta-D-Glucose 6-phosphate + Quinol  (cytosol)
   Genes: peg_286 or peg_342 or peg_2884 or peg_295 or peg_910 or peg_2437 or peg_522 or peg_17

5. beta-D-Glucose 6-phosphate ketol-isomerase, EC 5.3.1.9
   beta-D-Glucose 6-phosphate <-> D-fructose-6-phosphate  (cytosol)
   Genes: peg_2449

6. ATP:D-glucose 6-phosphotransferase, EC 2.7.1.1, 2.7.1.2
   beta-D-Glucose + ATP <-> beta-D-Glucose 6-phosphate + ADP  (cytosol)
   Genes: peg_1365

7. D-Glyceraldehyde-3-phosphate:NAD+ oxidoreductase(phosphorylating), EC 1.2.1.12, 1.2.1.59
   Glyceraldehyde3-phosphate + NAD + Phosphate <-> NADH + 1,3-Bisphospho-D-glycerate  (cytosol)
   Genes: peg_2536

8. ATP:3-phospho-D-glycerate 1-phosphotransferase, EC 2.7.2.3
   H+ + 3-Phosphoglycerate + ATP <-> ADP + 1,3-Bisphospho-D-glycerate  (cytosol)
   Genes: peg_2535

9. acetyl-CoA:enzyme N6-(dihydrolipoyl)lysine S-acetyltransferase, EC 2.3.1.12
   Dihydrolipoamide + Acetyl-CoA <-> S-Acetyldihydrolipoamide + CoA  (cytosol)
   Genes: peg_1036

10. 2-(alpha-Hydroxyethyl)thiamine diphosphate:lipoamide, EC 1.2.4.1
   2-Hydroxyethyl-ThPP + Lipoamide <-> S-Acetyldihydrolipoamide + TPP  (cytosol)
   Genes: peg_1035 and peg_1034

11. pyruvate:thiamin diphosphate acetaldehydetransferase, EC 1.2.4.1, 2.2.1.6, 4.1.1.1
   H+ + Pyruvate + TPP -> 2-Hydroxyethyl-ThPP + CO2  (cytosol)
   Genes: peg_2078 or peg_1035 or peg_1034 or peg_2079 or peg_2101

12. Ethanol:NAD+ oxidoreductase, EC 1.1.1.1, 1.1.1.71
   NAD + Ethanol <-> H+ + NADH + Acetaldehyde  (cytosol)
   Genes: peg_762 or peg_1125 or peg_1664

13. D-Glyceraldehyde-3-phosphate ketol-isomerase, EC 5.3.1.1
   Glyceraldehyde3-phosphate <-> Glycerone-phosphate  (cytosol)
   Genes: peg_362 or peg_2534

14. 2-Phospho-D-glycerate hydro-lyase, EC 4.2.1.11
   2-Phospho-D-glycerate <-> Phosphoenolpyruvate + H2O  (cytosol)
   Genes: peg_2532

15. ATP:pyruvate O2-phosphotransferase, EC 2.7.1.40
   Pyruvate + ATP <-> ADP + Phosphoenolpyruvate  (cytosol)
   Genes: peg_1594

16. 2-Phospho-D-glycerate 2,3-phosphomutase, EC 5.4.2.1, 5.4.2.11, 5.4.2.12
   2-Phospho-D-glycerate <-> 3-Phosphoglycerate  (cytosol)
   Genes: peg_2533 or peg_2293

17. (S)-Lactate:NAD+ oxidoreductase, EC 1.1.1.27
   L-Lactate + NAD <-> H+ + NADH + Pyruvate  (cytosol)
   Genes: peg_240 or peg_1558

18. alpha-D-Glucose 1-epimerase, EC 5.1.3.3
   D-Glucose <-> beta-D-Glucose  (cytosol)
   Genes: peg_2602

Subsystem: Glycolysis / Gluconeogenesis